One subsystem of Planktothrix_agardhii_NIVA-CYA_56_3_net_KBase_model (jackmeersman/ComputationalBiologyResearch), a genome-scale metabolic model of Planktothrix agardhii: 17 reactions and 25 genes.
The model file names no subsystems; reactions are grouped by the subsystem or pathway that their identifiers have in BiGG, VMH, KEGG or MetaCyc, so a group may be only a fragment of its pathway.

1. Succinate-semialdehyde:NADP+ oxidoreductase, EC 1.2.1.16, 1.2.1.79
   H2O + NADP + 4-Oxobutanoate => NADPH + Succinate + 2 H+  (cytosol_0)
   Genes: kb|g.215753.CDS.4213

2. S 1 pyrroline 5 carboxylate NAD oxidoreductase, EC 1.5.1.12
   2 H2O + NAD + 1-Pyrroline-5-carboxylate <=> NADH + L-Glutamate + H+  (cytosol_0)
   Genes: kb|g.215753.CDS.2289

3. L glutamine D fructose 6 phosphate isomerase deaminating, EC 2.6.1.16
   L-Glutamine + D-fructose-6-phosphate <=> L-Glutamate + D-Glucosamine phosphate  (cytosol_0)
   Genes: kb|g.215753.CDS.3832

4. L-Glutamate:NAD+ oxidoreductase (deaminating), EC 1.4.1.2, 1.4.1.3, 1.4.1.4
   H2O + NAD + L-Glutamate <=> NADH + NH3 + 2-Oxoglutarate + H+  (cytosol_0)
   Genes: kb|g.215753.CDS.1713

5. L-Glutamate:NADP+ oxidoreductase (deaminating), EC 1.4.1.3, 1.4.1.4
   H2O + NADP + L-Glutamate <=> NADPH + NH3 + 2-Oxoglutarate + H+  (cytosol_0)
   Genes: kb|g.215753.CDS.1713

6. L-Aspartate:2-oxoglutarate aminotransferase, EC 2.6.1.1
   2-Oxoglutarate + L-Aspartate <=> L-Glutamate + Oxaloacetate  (cytosol_0)
   Genes: kb|g.215753.CDS.3861 or kb|g.215753.CDS.1883 or kb|g.215753.CDS.1411 or kb|g.215753.CDS.137

7. L-Glutamate:ammonia ligase (ADP-forming), EC 6.3.1.2
   ATP + NH3 + L-Glutamate => ADP + Phosphate + L-Glutamine + H+  (cytosol_0)
   Genes: kb|g.215753.CDS.3532

8. L-aspartate:L-glutamine amido-ligase (AMP-forming), EC 6.3.5.4
   H2O + ATP + L-Aspartate + L-Glutamine => PPi + AMP + L-Glutamate + 2 H+ + L-Asparagine  (cytosol_0)
   Genes: kb|g.215753.CDS.5073

9. L-Glutamate:NADP+ oxidoreductase (transaminating), EC 1.4.1.13
   NADP + 2 L-Glutamate <=> NADPH + 2-Oxoglutarate + L-Glutamine + H+  (cytosol_0)
   Genes: (kb|g.215753.CDS.1499) and (kb|g.215753.CDS.2517)

10. L-Glutamine amidohydrolase, EC 3.5.1.2, 3.5.1.38, 6.3.5.4
   H2O + L-Glutamine => NH3 + L-Glutamate  (cytosol_0)
   Genes: ((kb|g.215753.CDS.2202)) or ((kb|g.215753.CDS.2796))

11. L-Asparagine amidohydrolase, EC 3.5.1.1, 3.5.1.38
   H2O + L-Asparagine => NH3 + L-Aspartate  (cytosol_0)
   Genes: kb|g.215753.CDS.1311

12. L-Aspartic acid:oxygen oxidoreductase (deaminating), EC 1.4.3.16, 1.4.3.2
   H2O + O2 + L-Aspartate => NH3 + H2O2 + Oxaloacetate  (cytosol_0)
   Genes: kb|g.215753.CDS.4381 or kb|g.215753.CDS.4984

13. L-Citrulline:L-aspartate ligase (AMP-forming), EC 6.3.4.5
   ATP + L-Aspartate + Citrulline <=> PPi + AMP + 2 H+ + L-Argininosuccinate  (cytosol_0)
   Genes: kb|g.215753.CDS.1390

14. 2 Nomega L argininosuccinate arginine lyase fumarate forming, EC 4.3.2.1
   L-Argininosuccinate <=> L-Arginine + Fumarate  (cytosol_0)
   Genes: kb|g.215753.CDS.1880 or kb|g.215753.CDS.755 or kb|g.215753.CDS.1710 or kb|g.215753.CDS.264 or kb|g.215753.CDS.2628

15. Succinate-semialdehyde:NAD+ oxidoreductase, EC 1.2.1.16, 1.2.1.24
   H2O + NAD + 4-Oxobutanoate => NADH + Succinate + 2 H+  (cytosol_0)
   Genes: kb|g.215753.CDS.4213

16. Carbon dioxide ammonia ligase ADP forming carbamate phosphorylating, EC 6.3.4.16, 6.3.4.16-
   H2O + 2 ATP + CO2 + NH3 <=> 2 ADP + Phosphate + 3 H+ + Carbamoylphosphate  (cytosol_0)
   Genes: kb|g.215753.CDS.4446

17. L-Alanine:NAD+ oxidoreductase (deaminating), EC 1.4.1.1
   H2O + NAD + L-Alanine <=> NADH + NH3 + Pyruvate + H+  (cytosol_0)
   Genes: kb|g.215753.CDS.3823

Genes: kb|g.215753.CDS.4213, kb|g.215753.CDS.4381, kb|g.215753.CDS.4984, kb|g.215753.CDS.5073, kb|g.215753.CDS.1880, kb|g.215753.CDS.755, kb|g.215753.CDS.1710, kb|g.215753.CDS.264, kb|g.215753.CDS.2628, kb|g.215753.CDS.3832, kb|g.215753.CDS.2289, kb|g.215753.CDS.1713, kb|g.215753.CDS.3532, kb|g.215753.CDS.4446, kb|g.215753.CDS.2202, kb|g.215753.CDS.2796, kb|g.215753.CDS.3823, kb|g.215753.CDS.3861, kb|g.215753.CDS.1883, kb|g.215753.CDS.1411, kb|g.215753.CDS.137, kb|g.215753.CDS.1390, kb|g.215753.CDS.1499, kb|g.215753.CDS.2517, kb|g.215753.CDS.1311

Subsystem: Alanine, aspartate and glutamate metabolism